Male whole body metabolic reconstruction, Harvetta. (Digital-Metabolic-Twin-Centre/gpuGEM): Transport, biofluid (part 74 of 78)
Organism: Homo sapiens
19248 reactions and 3 genes.

17870. Exchange of LysGluGlu (LI) (LI_EX_lysgluglu[luLI]_[fe])
   Lysyl-Glutamyl-Glutamate [luLI] => Lysyl-Glutamyl-Glutamate [fe]

17871. Exchange of LysLysLys (GI) (GI_EX_lyslyslys[lu]_[d])
   Lysyl-Lysyl-Lysine [d] => Lysyl-Lysyl-Lysine [lu]

17872. Exchange of LysLysLys (SI) (SI_EX_lyslyslys[lu]_[luSI])
   Lysyl-Lysyl-Lysine [lu] => Lysyl-Lysyl-Lysine [luSI]

17873. Exchange of LysLysLys (SI) (SI_EX_lyslyslys[luSI]_[luLI])
   Lysyl-Lysyl-Lysine [luSI] => Lysyl-Lysyl-Lysine [luLI]

17874. Exchange of LysLysLys (LI) (LI_EX_lyslyslys[luLI]_[fe])
   Lysyl-Lysyl-Lysine [luLI] => Lysyl-Lysyl-Lysine [fe]

17875. Exchange of LysPheIle (GI) (GI_EX_lyspheile[lu]_[d])
   Lysyl-Phenylalanyl-Isoleucine [d] => Lysyl-Phenylalanyl-Isoleucine [lu]

17876. Exchange of LysPheIle (SI) (SI_EX_lyspheile[lu]_[luSI])
   Lysyl-Phenylalanyl-Isoleucine [lu] => Lysyl-Phenylalanyl-Isoleucine [luSI]

17877. Exchange of LysPheIle (SI) (SI_EX_lyspheile[luSI]_[luLI])
   Lysyl-Phenylalanyl-Isoleucine [luSI] => Lysyl-Phenylalanyl-Isoleucine [luLI]

17878. Exchange of LysPheIle (LI) (LI_EX_lyspheile[luLI]_[fe])
   Lysyl-Phenylalanyl-Isoleucine [luLI] => Lysyl-Phenylalanyl-Isoleucine [fe]

17879. Exchange of LysTrpArg (GI) (GI_EX_lystrparg[lu]_[d])
   Lysyl-Tryptophanyl-Arginine [d] => Lysyl-Tryptophanyl-Arginine [lu]

17880. Exchange of LysTrpArg (SI) (SI_EX_lystrparg[lu]_[luSI])
   Lysyl-Tryptophanyl-Arginine [lu] => Lysyl-Tryptophanyl-Arginine [luSI]

17881. Exchange of LysTrpArg (SI) (SI_EX_lystrparg[luSI]_[luLI])
   Lysyl-Tryptophanyl-Arginine [luSI] => Lysyl-Tryptophanyl-Arginine [luLI]

17882. Exchange of LysTrpArg (LI) (LI_EX_lystrparg[luLI]_[fe])
   Lysyl-Tryptophanyl-Arginine [luLI] => Lysyl-Tryptophanyl-Arginine [fe]

17883. Exchange of LystyrIle (GI) (GI_EX_lystyrile[lu]_[d])
   Lysyl-Tyrosyl-Isoleucine [d] => Lysyl-Tyrosyl-Isoleucine [lu]

17884. Exchange of LystyrIle (SI) (SI_EX_lystyrile[lu]_[luSI])
   Lysyl-Tyrosyl-Isoleucine [lu] => Lysyl-Tyrosyl-Isoleucine [luSI]

17885. Exchange of LystyrIle (SI) (SI_EX_lystyrile[luSI]_[luLI])
   Lysyl-Tyrosyl-Isoleucine [luSI] => Lysyl-Tyrosyl-Isoleucine [luLI]

17886. Exchange of LystyrIle (LI) (LI_EX_lystyrile[luLI]_[fe])
   Lysyl-Tyrosyl-Isoleucine [luLI] => Lysyl-Tyrosyl-Isoleucine [fe]

17887. Exchange of LysValPhe (GI) (GI_EX_lysvalphe[lu]_[d])
   Lysyl-Valyl-Phenylalanine [d] => Lysyl-Valyl-Phenylalanine [lu]

17888. Exchange of LysValPhe (SI) (SI_EX_lysvalphe[lu]_[luSI])
   Lysyl-Valyl-Phenylalanine [lu] => Lysyl-Valyl-Phenylalanine [luSI]

17889. Exchange of LysValPhe (SI) (SI_EX_lysvalphe[luSI]_[luLI])
   Lysyl-Valyl-Phenylalanine [luSI] => Lysyl-Valyl-Phenylalanine [luLI]

17890. Exchange of LysValPhe (LI) (LI_EX_lysvalphe[luLI]_[fe])
   Lysyl-Valyl-Phenylalanine [luLI] => Lysyl-Valyl-Phenylalanine [fe]

17891. Exchange of LysValTrp (GI) (GI_EX_lysvaltrp[lu]_[d])
   Lysyl-Valyl-Tryptophan [d] => Lysyl-Valyl-Tryptophan [lu]

17892. Exchange of LysValTrp (SI) (SI_EX_lysvaltrp[lu]_[luSI])
   Lysyl-Valyl-Tryptophan [lu] => Lysyl-Valyl-Tryptophan [luSI]

17893. Exchange of LysValTrp (SI) (SI_EX_lysvaltrp[luSI]_[luLI])
   Lysyl-Valyl-Tryptophan [luSI] => Lysyl-Valyl-Tryptophan [luLI]

17894. Exchange of LysValTrp (LI) (LI_EX_lysvaltrp[luLI]_[fe])
   Lysyl-Valyl-Tryptophan [luLI] => Lysyl-Valyl-Tryptophan [fe]

17895. Exchange of MetArgLeu (GI) (GI_EX_metargleu[lu]_[d])
   Methionyl-Arginyl-Leucine [d] => Methionyl-Arginyl-Leucine [lu]

17896. Exchange of MetArgLeu (SI) (SI_EX_metargleu[lu]_[luSI])
   Methionyl-Arginyl-Leucine [lu] => Methionyl-Arginyl-Leucine [luSI]

17897. Exchange of MetArgLeu (SI) (SI_EX_metargleu[luSI]_[luLI])
   Methionyl-Arginyl-Leucine [luSI] => Methionyl-Arginyl-Leucine [luLI]

17898. Exchange of MetArgLeu (LI) (LI_EX_metargleu[luLI]_[fe])
   Methionyl-Arginyl-Leucine [luLI] => Methionyl-Arginyl-Leucine [fe]

17899. Exchange of MetAsntyr (GI) (GI_EX_metasntyr[lu]_[d])
   Methionyl-Asparaginyl-Tyrosine [d] => Methionyl-Asparaginyl-Tyrosine [lu]

17900. Exchange of MetAsntyr (SI) (SI_EX_metasntyr[lu]_[luSI])
   Methionyl-Asparaginyl-Tyrosine [lu] => Methionyl-Asparaginyl-Tyrosine [luSI]

17901. Exchange of MetAsntyr (SI) (SI_EX_metasntyr[luSI]_[luLI])
   Methionyl-Asparaginyl-Tyrosine [luSI] => Methionyl-Asparaginyl-Tyrosine [luLI]

17902. Exchange of MetAsntyr (LI) (LI_EX_metasntyr[luLI]_[fe])
   Methionyl-Asparaginyl-Tyrosine [luLI] => Methionyl-Asparaginyl-Tyrosine [fe]

17903. Exchange of MetGlntyr (GI) (GI_EX_metglntyr[lu]_[d])
   Methionyl-Glutaminyl-Tyrosine [d] => Methionyl-Glutaminyl-Tyrosine [lu]

17904. Exchange of MetGlntyr (SI) (SI_EX_metglntyr[lu]_[luSI])
   Methionyl-Glutaminyl-Tyrosine [lu] => Methionyl-Glutaminyl-Tyrosine [luSI]

17905. Exchange of MetGlntyr (SI) (SI_EX_metglntyr[luSI]_[luLI])
   Methionyl-Glutaminyl-Tyrosine [luSI] => Methionyl-Glutaminyl-Tyrosine [luLI]

17906. Exchange of MetGlntyr (LI) (LI_EX_metglntyr[luLI]_[fe])
   Methionyl-Glutaminyl-Tyrosine [luLI] => Methionyl-Glutaminyl-Tyrosine [fe]

17907. Exchange of MetGlyArg (GI) (GI_EX_metglyarg[lu]_[d])
   Methionyl-Glycyl-Arginine [d] => Methionyl-Glycyl-Arginine [lu]

17908. Exchange of MetGlyArg (SI) (SI_EX_metglyarg[lu]_[luSI])
   Methionyl-Glycyl-Arginine [lu] => Methionyl-Glycyl-Arginine [luSI]

17909. Exchange of MetGlyArg (SI) (SI_EX_metglyarg[luSI]_[luLI])
   Methionyl-Glycyl-Arginine [luSI] => Methionyl-Glycyl-Arginine [luLI]

17910. Exchange of MetGlyArg (LI) (LI_EX_metglyarg[luLI]_[fe])
   Methionyl-Glycyl-Arginine [luLI] => Methionyl-Glycyl-Arginine [fe]

17911. Exchange of MetHisLys (GI) (GI_EX_methislys[lu]_[d])
   Methionyl-Histidyl-Lysine [d] => Methionyl-Histidyl-Lysine [lu]

17912. Exchange of MetHisLys (SI) (SI_EX_methislys[lu]_[luSI])
   Methionyl-Histidyl-Lysine [lu] => Methionyl-Histidyl-Lysine [luSI]

17913. Exchange of MetHisLys (SI) (SI_EX_methislys[luSI]_[luLI])
   Methionyl-Histidyl-Lysine [luSI] => Methionyl-Histidyl-Lysine [luLI]

17914. Exchange of MetHisLys (LI) (LI_EX_methislys[luLI]_[fe])
   Methionyl-Histidyl-Lysine [luLI] => Methionyl-Histidyl-Lysine [fe]

17915. Exchange of MetMetIle (GI) (GI_EX_metmetile[lu]_[d])
   Methionyl-Methionyl-Isoleucine [d] => Methionyl-Methionyl-Isoleucine [lu]

17916. Exchange of MetMetIle (SI) (SI_EX_metmetile[lu]_[luSI])
   Methionyl-Methionyl-Isoleucine [lu] => Methionyl-Methionyl-Isoleucine [luSI]

17917. Exchange of MetMetIle (SI) (SI_EX_metmetile[luSI]_[luLI])
   Methionyl-Methionyl-Isoleucine [luSI] => Methionyl-Methionyl-Isoleucine [luLI]

17918. Exchange of MetMetIle (LI) (LI_EX_metmetile[luLI]_[fe])
   Methionyl-Methionyl-Isoleucine [luLI] => Methionyl-Methionyl-Isoleucine [fe]

17919. Exchange of MetPheArg (GI) (GI_EX_metphearg[lu]_[d])
   Methionyl-Phenylalanyl-Arginine [d] => Methionyl-Phenylalanyl-Arginine [lu]

17920. Exchange of MetPheArg (SI) (SI_EX_metphearg[lu]_[luSI])
   Methionyl-Phenylalanyl-Arginine [lu] => Methionyl-Phenylalanyl-Arginine [luSI]

17921. Exchange of MetPheArg (SI) (SI_EX_metphearg[luSI]_[luLI])
   Methionyl-Phenylalanyl-Arginine [luSI] => Methionyl-Phenylalanyl-Arginine [luLI]

17922. Exchange of MetPheArg (LI) (LI_EX_metphearg[luLI]_[fe])
   Methionyl-Phenylalanyl-Arginine [luLI] => Methionyl-Phenylalanyl-Arginine [fe]

17923. Exchange of MetTrpPhe (GI) (GI_EX_mettrpphe[lu]_[d])
   Methionyl-Tryptophanyl-Phenylalanine [d] => Methionyl-Tryptophanyl-Phenylalanine [lu]

17924. Exchange of MetTrpPhe (SI) (SI_EX_mettrpphe[lu]_[luSI])
   Methionyl-Tryptophanyl-Phenylalanine [lu] => Methionyl-Tryptophanyl-Phenylalanine [luSI]

17925. Exchange of MetTrpPhe (SI) (SI_EX_mettrpphe[luSI]_[luLI])
   Methionyl-Tryptophanyl-Phenylalanine [luSI] => Methionyl-Tryptophanyl-Phenylalanine [luLI]

17926. Exchange of MetTrpPhe (LI) (LI_EX_mettrpphe[luLI]_[fe])
   Methionyl-Tryptophanyl-Phenylalanine [luLI] => Methionyl-Tryptophanyl-Phenylalanine [fe]

17927. Exchange of PheAsnMet (GI) (GI_EX_pheasnmet[lu]_[d])
   Phenylalanyl-Asparaginyl-Methionine [d] => Phenylalanyl-Asparaginyl-Methionine [lu]

17928. Exchange of PheAsnMet (SI) (SI_EX_pheasnmet[lu]_[luSI])
   Phenylalanyl-Asparaginyl-Methionine [lu] => Phenylalanyl-Asparaginyl-Methionine [luSI]

17929. Exchange of PheAsnMet (SI) (SI_EX_pheasnmet[luSI]_[luLI])
   Phenylalanyl-Asparaginyl-Methionine [luSI] => Phenylalanyl-Asparaginyl-Methionine [luLI]

17930. Exchange of PheAsnMet (LI) (LI_EX_pheasnmet[luLI]_[fe])
   Phenylalanyl-Asparaginyl-Methionine [luLI] => Phenylalanyl-Asparaginyl-Methionine [fe]

17931. Exchange of PheAsp (GI) (GI_EX_pheasp[lu]_[d])
   Phenylalanyl-Aspartate [d] => Phenylalanyl-Aspartate [lu]

17932. Exchange of PheAsp (SI) (SI_EX_pheasp[lu]_[luSI])
   Phenylalanyl-Aspartate [lu] => Phenylalanyl-Aspartate [luSI]

17933. Exchange of PheAsp (SI) (SI_EX_pheasp[luSI]_[luLI])
   Phenylalanyl-Aspartate [luSI] => Phenylalanyl-Aspartate [luLI]

17934. Exchange of PheAsp (LI) (LI_EX_pheasp[luLI]_[fe])
   Phenylalanyl-Aspartate [luLI] => Phenylalanyl-Aspartate [fe]

17935. Exchange of PheGlnPhe (GI) (GI_EX_pheglnphe[lu]_[d])
   Phenylalanyl-Glutaminyl-Phenylalanine [d] => Phenylalanyl-Glutaminyl-Phenylalanine [lu]

17936. Exchange of PheGlnPhe (SI) (SI_EX_pheglnphe[lu]_[luSI])
   Phenylalanyl-Glutaminyl-Phenylalanine [lu] => Phenylalanyl-Glutaminyl-Phenylalanine [luSI]

17937. Exchange of PheGlnPhe (SI) (SI_EX_pheglnphe[luSI]_[luLI])
   Phenylalanyl-Glutaminyl-Phenylalanine [luSI] => Phenylalanyl-Glutaminyl-Phenylalanine [luLI]

17938. Exchange of PheGlnPhe (LI) (LI_EX_pheglnphe[luLI]_[fe])
   Phenylalanyl-Glutaminyl-Phenylalanine [luLI] => Phenylalanyl-Glutaminyl-Phenylalanine [fe]

17939. Exchange of PheLeuExchange of PheLeuAspExchange of PheLeuHis (GI) (GI_EX_pheleu[lu]_[d])
   Phenylalanyl-Leucine [d] => Phenylalanyl-Leucine [lu]

17940. Exchange of PheLeuExchange of PheLeuAspExchange of PheLeuHis (SI) (SI_EX_pheleu[lu]_[luSI])
   Phenylalanyl-Leucine [lu] => Phenylalanyl-Leucine [luSI]

17941. Exchange of PheLeuExchange of PheLeuAspExchange of PheLeuHis (SI) (SI_EX_pheleu[luSI]_[luLI])
   Phenylalanyl-Leucine [luSI] => Phenylalanyl-Leucine [luLI]

17942. Exchange of PheLeuExchange of PheLeuAspExchange of PheLeuHis (LI) (LI_EX_pheleu[luLI]_[fe])
   Phenylalanyl-Leucine [luLI] => Phenylalanyl-Leucine [fe]

17943. Exchange of PheLeuAsp (GI) (GI_EX_pheleuasp[lu]_[d])
   Phenylalanyl-Leucyl-Aspartate [d] => Phenylalanyl-Leucyl-Aspartate [lu]

17944. Exchange of PheLeuAsp (SI) (SI_EX_pheleuasp[lu]_[luSI])
   Phenylalanyl-Leucyl-Aspartate [lu] => Phenylalanyl-Leucyl-Aspartate [luSI]

17945. Exchange of PheLeuAsp (SI) (SI_EX_pheleuasp[luSI]_[luLI])
   Phenylalanyl-Leucyl-Aspartate [luSI] => Phenylalanyl-Leucyl-Aspartate [luLI]

17946. Exchange of PheLeuAsp (LI) (LI_EX_pheleuasp[luLI]_[fe])
   Phenylalanyl-Leucyl-Aspartate [luLI] => Phenylalanyl-Leucyl-Aspartate [fe]

17947. Exchange of PheLeuHis (GI) (GI_EX_pheleuhis[lu]_[d])
   Phenylalanyl-Leucyl-Histidine [d] => Phenylalanyl-Leucyl-Histidine [lu]

17948. Exchange of PheLeuHis (SI) (SI_EX_pheleuhis[lu]_[luSI])
   Phenylalanyl-Leucyl-Histidine [lu] => Phenylalanyl-Leucyl-Histidine [luSI]

17949. Exchange of PheLeuHis (SI) (SI_EX_pheleuhis[luSI]_[luLI])
   Phenylalanyl-Leucyl-Histidine [luSI] => Phenylalanyl-Leucyl-Histidine [luLI]

17950. Exchange of PheLeuHis (LI) (LI_EX_pheleuhis[luLI]_[fe])
   Phenylalanyl-Leucyl-Histidine [luLI] => Phenylalanyl-Leucyl-Histidine [fe]

17951. Exchange of PheLysAla (GI) (GI_EX_phelysala[lu]_[d])
   Phenylalanyl-Lysyl-Alanine [d] => Phenylalanyl-Lysyl-Alanine [lu]

17952. Exchange of PheLysAla (SI) (SI_EX_phelysala[lu]_[luSI])
   Phenylalanyl-Lysyl-Alanine [lu] => Phenylalanyl-Lysyl-Alanine [luSI]

17953. Exchange of PheLysAla (SI) (SI_EX_phelysala[luSI]_[luLI])
   Phenylalanyl-Lysyl-Alanine [luSI] => Phenylalanyl-Lysyl-Alanine [luLI]

17954. Exchange of PheLysAla (LI) (LI_EX_phelysala[luLI]_[fe])
   Phenylalanyl-Lysyl-Alanine [luLI] => Phenylalanyl-Lysyl-Alanine [fe]

17955. Exchange of PheLysPro (GI) (GI_EX_phelyspro[lu]_[d])
   Phenylalanyl-Lysyl-Proline [d] => Phenylalanyl-Lysyl-Proline [lu]

17956. Exchange of PheLysPro (SI) (SI_EX_phelyspro[lu]_[luSI])
   Phenylalanyl-Lysyl-Proline [lu] => Phenylalanyl-Lysyl-Proline [luSI]

17957. Exchange of PheLysPro (SI) (SI_EX_phelyspro[luSI]_[luLI])
   Phenylalanyl-Lysyl-Proline [luSI] => Phenylalanyl-Lysyl-Proline [luLI]

17958. Exchange of PheLysPro (LI) (LI_EX_phelyspro[luLI]_[fe])
   Phenylalanyl-Lysyl-Proline [luLI] => Phenylalanyl-Lysyl-Proline [fe]

17959. Exchange of PhePheExchange of PhePheAsnExchange of PhePheThr (GI) (GI_EX_phephe[lu]_[d])
   Phenylalanyl-Phenylalanine [d] => Phenylalanyl-Phenylalanine [lu]

17960. Exchange of PhePheExchange of PhePheAsnExchange of PhePheThr (SI) (SI_EX_phephe[lu]_[luSI])
   Phenylalanyl-Phenylalanine [lu] => Phenylalanyl-Phenylalanine [luSI]

17961. Exchange of PhePheExchange of PhePheAsnExchange of PhePheThr (SI) (SI_EX_phephe[luSI]_[luLI])
   Phenylalanyl-Phenylalanine [luSI] => Phenylalanyl-Phenylalanine [luLI]

17962. Exchange of PhePheExchange of PhePheAsnExchange of PhePheThr (LI) (LI_EX_phephe[luLI]_[fe])
   Phenylalanyl-Phenylalanine [luLI] => Phenylalanyl-Phenylalanine [fe]

17963. Exchange of PhePheAsn (GI) (GI_EX_phepheasn[lu]_[d])
   Phenylalanyl-Phenylalaninyl-Asparagine [d] => Phenylalanyl-Phenylalaninyl-Asparagine [lu]

17964. Exchange of PhePheAsn (SI) (SI_EX_phepheasn[lu]_[luSI])
   Phenylalanyl-Phenylalaninyl-Asparagine [lu] => Phenylalanyl-Phenylalaninyl-Asparagine [luSI]

17965. Exchange of PhePheAsn (SI) (SI_EX_phepheasn[luSI]_[luLI])
   Phenylalanyl-Phenylalaninyl-Asparagine [luSI] => Phenylalanyl-Phenylalaninyl-Asparagine [luLI]

17966. Exchange of PhePheAsn (LI) (LI_EX_phepheasn[luLI]_[fe])
   Phenylalanyl-Phenylalaninyl-Asparagine [luLI] => Phenylalanyl-Phenylalaninyl-Asparagine [fe]

17967. Exchange of PhePheThr (GI) (GI_EX_phephethr[lu]_[d])
   Phenylalanyl-Phenylalaninyl-Threonine [d] => Phenylalanyl-Phenylalaninyl-Threonine [lu]

17968. Exchange of PhePheThr (SI) (SI_EX_phephethr[lu]_[luSI])
   Phenylalanyl-Phenylalaninyl-Threonine [lu] => Phenylalanyl-Phenylalaninyl-Threonine [luSI]

17969. Exchange of PhePheThr (SI) (SI_EX_phephethr[luSI]_[luLI])
   Phenylalanyl-Phenylalaninyl-Threonine [luSI] => Phenylalanyl-Phenylalaninyl-Threonine [luLI]

17970. Exchange of PhePheThr (LI) (LI_EX_phephethr[luLI]_[fe])
   Phenylalanyl-Phenylalaninyl-Threonine [luLI] => Phenylalanyl-Phenylalaninyl-Threonine [fe]

17971. Exchange of PheProArg (GI) (GI_EX_pheproarg[lu]_[d])
   Phenylalanyl-Prolyl-Arginine [d] => Phenylalanyl-Prolyl-Arginine [lu]

17972. Exchange of PheProArg (SI) (SI_EX_pheproarg[lu]_[luSI])
   Phenylalanyl-Prolyl-Arginine [lu] => Phenylalanyl-Prolyl-Arginine [luSI]

17973. Exchange of PheProArg (SI) (SI_EX_pheproarg[luSI]_[luLI])
   Phenylalanyl-Prolyl-Arginine [luSI] => Phenylalanyl-Prolyl-Arginine [luLI]

17974. Exchange of PheProArg (LI) (LI_EX_pheproarg[luLI]_[fe])
   Phenylalanyl-Prolyl-Arginine [luLI] => Phenylalanyl-Prolyl-Arginine [fe]

17975. Exchange of PheSerTrp (GI) (GI_EX_phesertrp[lu]_[d])
   Phenylalanyl-Seryl-Tryptophan [d] => Phenylalanyl-Seryl-Tryptophan [lu]

17976. Exchange of PheSerTrp (SI) (SI_EX_phesertrp[lu]_[luSI])
   Phenylalanyl-Seryl-Tryptophan [lu] => Phenylalanyl-Seryl-Tryptophan [luSI]

17977. Exchange of PheSerTrp (SI) (SI_EX_phesertrp[luSI]_[luLI])
   Phenylalanyl-Seryl-Tryptophan [luSI] => Phenylalanyl-Seryl-Tryptophan [luLI]

17978. Exchange of PheSerTrp (LI) (LI_EX_phesertrp[luLI]_[fe])
   Phenylalanyl-Seryl-Tryptophan [luLI] => Phenylalanyl-Seryl-Tryptophan [fe]

17979. Exchange of PheThrLys (GI) (GI_EX_phethrlys[lu]_[d])
   Phenylalanyl-Threonyl-Lysine [d] => Phenylalanyl-Threonyl-Lysine [lu]

17980. Exchange of PheThrLys (SI) (SI_EX_phethrlys[lu]_[luSI])
   Phenylalanyl-Threonyl-Lysine [lu] => Phenylalanyl-Threonyl-Lysine [luSI]

17981. Exchange of PheThrLys (SI) (SI_EX_phethrlys[luSI]_[luLI])
   Phenylalanyl-Threonyl-Lysine [luSI] => Phenylalanyl-Threonyl-Lysine [luLI]

17982. Exchange of PheThrLys (LI) (LI_EX_phethrlys[luLI]_[fe])
   Phenylalanyl-Threonyl-Lysine [luLI] => Phenylalanyl-Threonyl-Lysine [fe]

17983. Exchange of PheTrpLeu (GI) (GI_EX_phetrpleu[lu]_[d])
   Phenylalanyl-Tryptophanyl-Leucine [d] => Phenylalanyl-Tryptophanyl-Leucine [lu]

17984. Exchange of PheTrpLeu (SI) (SI_EX_phetrpleu[lu]_[luSI])
   Phenylalanyl-Tryptophanyl-Leucine [lu] => Phenylalanyl-Tryptophanyl-Leucine [luSI]

17985. Exchange of PheTrpLeu (SI) (SI_EX_phetrpleu[luSI]_[luLI])
   Phenylalanyl-Tryptophanyl-Leucine [luSI] => Phenylalanyl-Tryptophanyl-Leucine [luLI]

17986. Exchange of PheTrpLeu (LI) (LI_EX_phetrpleu[luLI]_[fe])
   Phenylalanyl-Tryptophanyl-Leucine [luLI] => Phenylalanyl-Tryptophanyl-Leucine [fe]

17987. Exchange of PhetyrExchange of PhetyrGlnExchange of PhetyrLys (GI) (GI_EX_phetyr[lu]_[d])
   Phenylalanyl-Tyrosine [d] => Phenylalanyl-Tyrosine [lu]

17988. Exchange of PhetyrExchange of PhetyrGlnExchange of PhetyrLys (SI) (SI_EX_phetyr[lu]_[luSI])
   Phenylalanyl-Tyrosine [lu] => Phenylalanyl-Tyrosine [luSI]

17989. Exchange of PhetyrExchange of PhetyrGlnExchange of PhetyrLys (SI) (SI_EX_phetyr[luSI]_[luLI])
   Phenylalanyl-Tyrosine [luSI] => Phenylalanyl-Tyrosine [luLI]

17990. Exchange of PhetyrExchange of PhetyrGlnExchange of PhetyrLys (LI) (LI_EX_phetyr[luLI]_[fe])
   Phenylalanyl-Tyrosine [luLI] => Phenylalanyl-Tyrosine [fe]

17991. Exchange of PhetyrGln (GI) (GI_EX_phetyrgln[lu]_[d])
   Phenylalanyl-Tyrosinyl-Glutamine [d] => Phenylalanyl-Tyrosinyl-Glutamine [lu]

17992. Exchange of PhetyrGln (SI) (SI_EX_phetyrgln[lu]_[luSI])
   Phenylalanyl-Tyrosinyl-Glutamine [lu] => Phenylalanyl-Tyrosinyl-Glutamine [luSI]

17993. Exchange of PhetyrGln (SI) (SI_EX_phetyrgln[luSI]_[luLI])
   Phenylalanyl-Tyrosinyl-Glutamine [luSI] => Phenylalanyl-Tyrosinyl-Glutamine [luLI]

17994. Exchange of PhetyrGln (LI) (LI_EX_phetyrgln[luLI]_[fe])
   Phenylalanyl-Tyrosinyl-Glutamine [luLI] => Phenylalanyl-Tyrosinyl-Glutamine [fe]

17995. Exchange of PhetyrLys (GI) (GI_EX_phetyrlys[lu]_[d])
   Phenylalanyl-Tyrosinyl-Lysine [d] => Phenylalanyl-Tyrosinyl-Lysine [lu]

17996. Exchange of PhetyrLys (SI) (SI_EX_phetyrlys[lu]_[luSI])
   Phenylalanyl-Tyrosinyl-Lysine [lu] => Phenylalanyl-Tyrosinyl-Lysine [luSI]

17997. Exchange of PhetyrLys (SI) (SI_EX_phetyrlys[luSI]_[luLI])
   Phenylalanyl-Tyrosinyl-Lysine [luSI] => Phenylalanyl-Tyrosinyl-Lysine [luLI]

17998. Exchange of PhetyrLys (LI) (LI_EX_phetyrlys[luLI]_[fe])
   Phenylalanyl-Tyrosinyl-Lysine [luLI] => Phenylalanyl-Tyrosinyl-Lysine [fe]

17999. Exchange of ProArgAsp (GI) (GI_EX_proargasp[lu]_[d])
   Prolyl-Arginyl-Aspartate [d] => Prolyl-Arginyl-Aspartate [lu]

18000. Exchange of ProArgAsp (SI) (SI_EX_proargasp[lu]_[luSI])
   Prolyl-Arginyl-Aspartate [lu] => Prolyl-Arginyl-Aspartate [luSI]

18001. Exchange of ProArgAsp (SI) (SI_EX_proargasp[luSI]_[luLI])
   Prolyl-Arginyl-Aspartate [luSI] => Prolyl-Arginyl-Aspartate [luLI]

18002. Exchange of ProArgAsp (LI) (LI_EX_proargasp[luLI]_[fe])
   Prolyl-Arginyl-Aspartate [luLI] => Prolyl-Arginyl-Aspartate [fe]

18003. Exchange of ProArgCys (GI) (GI_EX_proargcys[lu]_[d])
   Prolyl-Arginyl-Cysteine [d] => Prolyl-Arginyl-Cysteine [lu]

18004. Exchange of ProArgCys (SI) (SI_EX_proargcys[lu]_[luSI])
   Prolyl-Arginyl-Cysteine [lu] => Prolyl-Arginyl-Cysteine [luSI]

18005. Exchange of ProArgCys (SI) (SI_EX_proargcys[luSI]_[luLI])
   Prolyl-Arginyl-Cysteine [luSI] => Prolyl-Arginyl-Cysteine [luLI]

18006. Exchange of ProArgCys (LI) (LI_EX_proargcys[luLI]_[fe])
   Prolyl-Arginyl-Cysteine [luLI] => Prolyl-Arginyl-Cysteine [fe]

18007. Exchange of ProAsnCys (GI) (GI_EX_proasncys[lu]_[d])
   Prolyl-Asparaginyl-Cysteine [d] => Prolyl-Asparaginyl-Cysteine [lu]

18008. Exchange of ProAsnCys (SI) (SI_EX_proasncys[lu]_[luSI])
   Prolyl-Asparaginyl-Cysteine [lu] => Prolyl-Asparaginyl-Cysteine [luSI]

18009. Exchange of ProAsnCys (SI) (SI_EX_proasncys[luSI]_[luLI])
   Prolyl-Asparaginyl-Cysteine [luSI] => Prolyl-Asparaginyl-Cysteine [luLI]

18010. Exchange of ProAsnCys (LI) (LI_EX_proasncys[luLI]_[fe])
   Prolyl-Asparaginyl-Cysteine [luLI] => Prolyl-Asparaginyl-Cysteine [fe]

18011. Exchange of ProCys (GI) (GI_EX_procys[lu]_[d])
   Prolyl-Cysteine [d] => Prolyl-Cysteine [lu]

18012. Exchange of ProCys (SI) (SI_EX_procys[lu]_[luSI])
   Prolyl-Cysteine [lu] => Prolyl-Cysteine [luSI]

18013. Exchange of ProCys (SI) (SI_EX_procys[luSI]_[luLI])
   Prolyl-Cysteine [luSI] => Prolyl-Cysteine [luLI]

18014. Exchange of ProCys (LI) (LI_EX_procys[luLI]_[fe])
   Prolyl-Cysteine [luLI] => Prolyl-Cysteine [fe]

18015. Exchange of ProGlnPro (GI) (GI_EX_proglnpro[lu]_[d])
   Prolyl-Glutaminyl-Proline [d] => Prolyl-Glutaminyl-Proline [lu]

18016. Exchange of ProGlnPro (SI) (SI_EX_proglnpro[lu]_[luSI])
   Prolyl-Glutaminyl-Proline [lu] => Prolyl-Glutaminyl-Proline [luSI]

18017. Exchange of ProGlnPro (SI) (SI_EX_proglnpro[luSI]_[luLI])
   Prolyl-Glutaminyl-Proline [luSI] => Prolyl-Glutaminyl-Proline [luLI]

18018. Exchange of ProGlnPro (LI) (LI_EX_proglnpro[luLI]_[fe])
   Prolyl-Glutaminyl-Proline [luLI] => Prolyl-Glutaminyl-Proline [fe]

18019. Exchange of ProGluLys (GI) (GI_EX_proglulys[lu]_[d])
   Prolyl-Glutamatsyl-Lysine [d] => Prolyl-Glutamatsyl-Lysine [lu]

18020. Exchange of ProGluLys (SI) (SI_EX_proglulys[lu]_[luSI])
   Prolyl-Glutamatsyl-Lysine [lu] => Prolyl-Glutamatsyl-Lysine [luSI]

18021. Exchange of ProGluLys (SI) (SI_EX_proglulys[luSI]_[luLI])
   Prolyl-Glutamatsyl-Lysine [luSI] => Prolyl-Glutamatsyl-Lysine [luLI]

18022. Exchange of ProGluLys (LI) (LI_EX_proglulys[luLI]_[fe])
   Prolyl-Glutamatsyl-Lysine [luLI] => Prolyl-Glutamatsyl-Lysine [fe]

18023. Exchange of ProHisExchange of ProHistyr (GI) (GI_EX_prohis[lu]_[d])
   Prolyl-Histidine [d] => Prolyl-Histidine [lu]

18024. Exchange of ProHisExchange of ProHistyr (SI) (SI_EX_prohis[lu]_[luSI])
   Prolyl-Histidine [lu] => Prolyl-Histidine [luSI]

18025. Exchange of ProHisExchange of ProHistyr (SI) (SI_EX_prohis[luSI]_[luLI])
   Prolyl-Histidine [luSI] => Prolyl-Histidine [luLI]

18026. Exchange of ProHisExchange of ProHistyr (LI) (LI_EX_prohis[luLI]_[fe])
   Prolyl-Histidine [luLI] => Prolyl-Histidine [fe]

18027. Exchange of ProHistyr (GI) (GI_EX_prohistyr[lu]_[d])
   Prolyl-Histidyl-Tyrosine [d] => Prolyl-Histidyl-Tyrosine [lu]

18028. Exchange of ProHistyr (SI) (SI_EX_prohistyr[lu]_[luSI])
   Prolyl-Histidyl-Tyrosine [lu] => Prolyl-Histidyl-Tyrosine [luSI]

18029. Exchange of ProHistyr (SI) (SI_EX_prohistyr[luSI]_[luLI])
   Prolyl-Histidyl-Tyrosine [luSI] => Prolyl-Histidyl-Tyrosine [luLI]

18030. Exchange of ProHistyr (LI) (LI_EX_prohistyr[luLI]_[fe])
   Prolyl-Histidyl-Tyrosine [luLI] => Prolyl-Histidyl-Tyrosine [fe]

18031. Exchange of ProLeuArg (GI) (GI_EX_proleuarg[lu]_[d])
   Prolyl-Leucyl-Arginine [d] => Prolyl-Leucyl-Arginine [lu]

18032. Exchange of ProLeuArg (SI) (SI_EX_proleuarg[lu]_[luSI])
   Prolyl-Leucyl-Arginine [lu] => Prolyl-Leucyl-Arginine [luSI]

18033. Exchange of ProLeuArg (SI) (SI_EX_proleuarg[luSI]_[luLI])
   Prolyl-Leucyl-Arginine [luSI] => Prolyl-Leucyl-Arginine [luLI]

18034. Exchange of ProLeuArg (LI) (LI_EX_proleuarg[luLI]_[fe])
   Prolyl-Leucyl-Arginine [luLI] => Prolyl-Leucyl-Arginine [fe]

18035. Exchange of ProLysPro (GI) (GI_EX_prolyspro[lu]_[d])
   Prolyl-Lysyl-Proline [d] => Prolyl-Lysyl-Proline [lu]

18036. Exchange of ProLysPro (SI) (SI_EX_prolyspro[lu]_[luSI])
   Prolyl-Lysyl-Proline [lu] => Prolyl-Lysyl-Proline [luSI]

18037. Exchange of ProLysPro (SI) (SI_EX_prolyspro[luSI]_[luLI])
   Prolyl-Lysyl-Proline [luSI] => Prolyl-Lysyl-Proline [luLI]

18038. Exchange of ProLysPro (LI) (LI_EX_prolyspro[luLI]_[fe])
   Prolyl-Lysyl-Proline [luLI] => Prolyl-Lysyl-Proline [fe]

18039. Exchange of ProPhe (GI) (GI_EX_prophe[lu]_[d])
   Prolyl-Phenylalanine [d] => Prolyl-Phenylalanine [lu]

18040. Exchange of ProPhe (SI) (SI_EX_prophe[lu]_[luSI])
   Prolyl-Phenylalanine [lu] => Prolyl-Phenylalanine [luSI]

18041. Exchange of ProPhe (SI) (SI_EX_prophe[luSI]_[luLI])
   Prolyl-Phenylalanine [luSI] => Prolyl-Phenylalanine [luLI]

18042. Exchange of ProPhe (LI) (LI_EX_prophe[luLI]_[fe])
   Prolyl-Phenylalanine [luLI] => Prolyl-Phenylalanine [fe]

18043. Exchange of ProProArg (GI) (GI_EX_proproarg[lu]_[d])
   Prolyl-Prolyl-Arginine [d] => Prolyl-Prolyl-Arginine [lu]

18044. Exchange of ProProArg (SI) (SI_EX_proproarg[lu]_[luSI])
   Prolyl-Prolyl-Arginine [lu] => Prolyl-Prolyl-Arginine [luSI]

18045. Exchange of ProProArg (SI) (SI_EX_proproarg[luSI]_[luLI])
   Prolyl-Prolyl-Arginine [luSI] => Prolyl-Prolyl-Arginine [luLI]

18046. Exchange of ProProArg (LI) (LI_EX_proproarg[luLI]_[fe])
   Prolyl-Prolyl-Arginine [luLI] => Prolyl-Prolyl-Arginine [fe]

18047. Exchange of ProProPro (GI) (GI_EX_propropro[lu]_[d])
   Prolyl-Prolyl-Proline [d] => Prolyl-Prolyl-Proline [lu]

18048. Exchange of ProProPro (SI) (SI_EX_propropro[lu]_[luSI])
   Prolyl-Prolyl-Proline [lu] => Prolyl-Prolyl-Proline [luSI]

18049. Exchange of ProProPro (SI) (SI_EX_propropro[luSI]_[luLI])
   Prolyl-Prolyl-Proline [luSI] => Prolyl-Prolyl-Proline [luLI]

18050. Exchange of ProProPro (LI) (LI_EX_propropro[luLI]_[fe])
   Prolyl-Prolyl-Proline [luLI] => Prolyl-Prolyl-Proline [fe]

18051. Exchange of ProTrpLys (GI) (GI_EX_protrplys[lu]_[d])
   Prolyl-Tryptophanyl-Lysine [d] => Prolyl-Tryptophanyl-Lysine [lu]

18052. Exchange of ProTrpLys (SI) (SI_EX_protrplys[lu]_[luSI])
   Prolyl-Tryptophanyl-Lysine [lu] => Prolyl-Tryptophanyl-Lysine [luSI]

18053. Exchange of ProTrpLys (SI) (SI_EX_protrplys[luSI]_[luLI])
   Prolyl-Tryptophanyl-Lysine [luSI] => Prolyl-Tryptophanyl-Lysine [luLI]

18054. Exchange of ProTrpLys (LI) (LI_EX_protrplys[luLI]_[fe])
   Prolyl-Tryptophanyl-Lysine [luLI] => Prolyl-Tryptophanyl-Lysine [fe]

18055. Exchange of ProTrpThr (GI) (GI_EX_protrpthr[lu]_[d])
   Prolyl-Tryptophanyl-Threonine [d] => Prolyl-Tryptophanyl-Threonine [lu]

18056. Exchange of ProTrpThr (SI) (SI_EX_protrpthr[lu]_[luSI])
   Prolyl-Tryptophanyl-Threonine [lu] => Prolyl-Tryptophanyl-Threonine [luSI]

18057. Exchange of ProTrpThr (SI) (SI_EX_protrpthr[luSI]_[luLI])
   Prolyl-Tryptophanyl-Threonine [luSI] => Prolyl-Tryptophanyl-Threonine [luLI]

18058. Exchange of ProTrpThr (LI) (LI_EX_protrpthr[luLI]_[fe])
   Prolyl-Tryptophanyl-Threonine [luLI] => Prolyl-Tryptophanyl-Threonine [fe]

18059. Exchange of ProValGln (GI) (GI_EX_provalgln[lu]_[d])
   Prolyl-Valyl-Glutamine [d] => Prolyl-Valyl-Glutamine [lu]

18060. Exchange of ProValGln (SI) (SI_EX_provalgln[lu]_[luSI])
   Prolyl-Valyl-Glutamine [lu] => Prolyl-Valyl-Glutamine [luSI]

18061. Exchange of ProValGln (SI) (SI_EX_provalgln[luSI]_[luLI])
   Prolyl-Valyl-Glutamine [luSI] => Prolyl-Valyl-Glutamine [luLI]

18062. Exchange of ProValGln (LI) (LI_EX_provalgln[luLI]_[fe])
   Prolyl-Valyl-Glutamine [luLI] => Prolyl-Valyl-Glutamine [fe]

18063. Exchange of SerArgAla (GI) (GI_EX_serargala[lu]_[d])
   Seryl-Arginyl-Alanine [d] => Seryl-Arginyl-Alanine [lu]

18064. Exchange of SerArgAla (SI) (SI_EX_serargala[lu]_[luSI])
   Seryl-Arginyl-Alanine [lu] => Seryl-Arginyl-Alanine [luSI]

18065. Exchange of SerArgAla (SI) (SI_EX_serargala[luSI]_[luLI])
   Seryl-Arginyl-Alanine [luSI] => Seryl-Arginyl-Alanine [luLI]

18066. Exchange of SerArgAla (LI) (LI_EX_serargala[luLI]_[fe])
   Seryl-Arginyl-Alanine [luLI] => Seryl-Arginyl-Alanine [fe]

18067. Exchange of SerArgTrp (GI) (GI_EX_serargtrp[lu]_[d])
   Seryl-Arginyl-Tryptophan [d] => Seryl-Arginyl-Tryptophan [lu]

18068. Exchange of SerArgTrp (SI) (SI_EX_serargtrp[lu]_[luSI])
   Seryl-Arginyl-Tryptophan [lu] => Seryl-Arginyl-Tryptophan [luSI]

18069. Exchange of SerArgTrp (SI) (SI_EX_serargtrp[luSI]_[luLI])
   Seryl-Arginyl-Tryptophan [luSI] => Seryl-Arginyl-Tryptophan [luLI]

18070. Exchange of SerArgTrp (LI) (LI_EX_serargtrp[luLI]_[fe])
   Seryl-Arginyl-Tryptophan [luLI] => Seryl-Arginyl-Tryptophan [fe]

18071. Exchange of SerCysArg (GI) (GI_EX_sercysarg[lu]_[d])
   Seryl-Cysteinyl-Arginine [d] => Seryl-Cysteinyl-Arginine [lu]

18072. Exchange of SerCysArg (SI) (SI_EX_sercysarg[lu]_[luSI])
   Seryl-Cysteinyl-Arginine [lu] => Seryl-Cysteinyl-Arginine [luSI]

18073. Exchange of SerCysArg (SI) (SI_EX_sercysarg[luSI]_[luLI])
   Seryl-Cysteinyl-Arginine [luSI] => Seryl-Cysteinyl-Arginine [luLI]

18074. Exchange of SerCysArg (LI) (LI_EX_sercysarg[luLI]_[fe])
   Seryl-Cysteinyl-Arginine [luLI] => Seryl-Cysteinyl-Arginine [fe]

18075. Exchange of SerGlyGlu (GI) (GI_EX_serglyglu[lu]_[d])
   Seryl-Glycyl-Glutamate [d] => Seryl-Glycyl-Glutamate [lu]

18076. Exchange of SerGlyGlu (SI) (SI_EX_serglyglu[lu]_[luSI])
   Seryl-Glycyl-Glutamate [lu] => Seryl-Glycyl-Glutamate [luSI]

18077. Exchange of SerGlyGlu (SI) (SI_EX_serglyglu[luSI]_[luLI])
   Seryl-Glycyl-Glutamate [luSI] => Seryl-Glycyl-Glutamate [luLI]

18078. Exchange of SerGlyGlu (LI) (LI_EX_serglyglu[luLI]_[fe])
   Seryl-Glycyl-Glutamate [luLI] => Seryl-Glycyl-Glutamate [fe]

18079. Exchange of SerLysHis (GI) (GI_EX_serlyshis[lu]_[d])
   Seryl-Lysyl-Histidine [d] => Seryl-Lysyl-Histidine [lu]

18080. Exchange of SerLysHis (SI) (SI_EX_serlyshis[lu]_[luSI])
   Seryl-Lysyl-Histidine [lu] => Seryl-Lysyl-Histidine [luSI]

18081. Exchange of SerLysHis (SI) (SI_EX_serlyshis[luSI]_[luLI])
   Seryl-Lysyl-Histidine [luSI] => Seryl-Lysyl-Histidine [luLI]

18082. Exchange of SerLysHis (LI) (LI_EX_serlyshis[luLI]_[fe])
   Seryl-Lysyl-Histidine [luLI] => Seryl-Lysyl-Histidine [fe]

18083. Exchange of SerPheLys (GI) (GI_EX_serphelys[lu]_[d])
   Seryl-Phenylalanyl-Lysine [d] => Seryl-Phenylalanyl-Lysine [lu]

18084. Exchange of SerPheLys (SI) (SI_EX_serphelys[lu]_[luSI])
   Seryl-Phenylalanyl-Lysine [lu] => Seryl-Phenylalanyl-Lysine [luSI]

18085. Exchange of SerPheLys (SI) (SI_EX_serphelys[luSI]_[luLI])
   Seryl-Phenylalanyl-Lysine [luSI] => Seryl-Phenylalanyl-Lysine [luLI]

18086. Exchange of SerPheLys (LI) (LI_EX_serphelys[luLI]_[fe])
   Seryl-Phenylalanyl-Lysine [luLI] => Seryl-Phenylalanyl-Lysine [fe]

18087. Exchange of SerTrpHis (GI) (GI_EX_sertrphis[lu]_[d])
   Seryl-Tryptophanyl-Histidine [d] => Seryl-Tryptophanyl-Histidine [lu]

18088. Exchange of SerTrpHis (SI) (SI_EX_sertrphis[lu]_[luSI])
   Seryl-Tryptophanyl-Histidine [lu] => Seryl-Tryptophanyl-Histidine [luSI]

18089. Exchange of SerTrpHis (SI) (SI_EX_sertrphis[luSI]_[luLI])
   Seryl-Tryptophanyl-Histidine [luSI] => Seryl-Tryptophanyl-Histidine [luLI]

18090. Exchange of SerTrpHis (LI) (LI_EX_sertrphis[luLI]_[fe])
   Seryl-Tryptophanyl-Histidine [luLI] => Seryl-Tryptophanyl-Histidine [fe]

18091. Exchange of ThrArgtyr (GI) (GI_EX_thrargtyr[lu]_[d])
   Threonyl-Arginyl-Tyrosine [d] => Threonyl-Arginyl-Tyrosine [lu]

18092. Exchange of ThrArgtyr (SI) (SI_EX_thrargtyr[lu]_[luSI])
   Threonyl-Arginyl-Tyrosine [lu] => Threonyl-Arginyl-Tyrosine [luSI]

18093. Exchange of ThrArgtyr (SI) (SI_EX_thrargtyr[luSI]_[luLI])
   Threonyl-Arginyl-Tyrosine [luSI] => Threonyl-Arginyl-Tyrosine [luLI]

18094. Exchange of ThrArgtyr (LI) (LI_EX_thrargtyr[luLI]_[fe])
   Threonyl-Arginyl-Tyrosine [luLI] => Threonyl-Arginyl-Tyrosine [fe]

18095. Exchange of ThrAsntyr (GI) (GI_EX_thrasntyr[lu]_[d])
   Threonyl-Asparaginyl-Tyrosine [d] => Threonyl-Asparaginyl-Tyrosine [lu]

18096. Exchange of ThrAsntyr (SI) (SI_EX_thrasntyr[lu]_[luSI])
   Threonyl-Asparaginyl-Tyrosine [lu] => Threonyl-Asparaginyl-Tyrosine [luSI]

18097. Exchange of ThrAsntyr (SI) (SI_EX_thrasntyr[luSI]_[luLI])
   Threonyl-Asparaginyl-Tyrosine [luSI] => Threonyl-Asparaginyl-Tyrosine [luLI]

18098. Exchange of ThrAsntyr (LI) (LI_EX_thrasntyr[luLI]_[fe])
   Threonyl-Asparaginyl-Tyrosine [luLI] => Threonyl-Asparaginyl-Tyrosine [fe]

18099. Exchange of ThrGlnGlu (GI) (GI_EX_thrglnglu[lu]_[d])
   Threonyl-Glutaminyl-Glutamate [d] => Threonyl-Glutaminyl-Glutamate [lu]

18100. Exchange of ThrGlnGlu (SI) (SI_EX_thrglnglu[lu]_[luSI])
   Threonyl-Glutaminyl-Glutamate [lu] => Threonyl-Glutaminyl-Glutamate [luSI]

18101. Exchange of ThrGlnGlu (SI) (SI_EX_thrglnglu[luSI]_[luLI])
   Threonyl-Glutaminyl-Glutamate [luSI] => Threonyl-Glutaminyl-Glutamate [luLI]

18102. Exchange of ThrGlnGlu (LI) (LI_EX_thrglnglu[luLI]_[fe])
   Threonyl-Glutaminyl-Glutamate [luLI] => Threonyl-Glutaminyl-Glutamate [fe]

18103. Exchange of ThrGlntyr (GI) (GI_EX_thrglntyr[lu]_[d])
   Threonyl-Glutaminyl-Tyrosine [d] => Threonyl-Glutaminyl-Tyrosine [lu]

18104. Exchange of ThrGlntyr (SI) (SI_EX_thrglntyr[lu]_[luSI])
   Threonyl-Glutaminyl-Tyrosine [lu] => Threonyl-Glutaminyl-Tyrosine [luSI]

18105. Exchange of ThrGlntyr (SI) (SI_EX_thrglntyr[luSI]_[luLI])
   Threonyl-Glutaminyl-Tyrosine [luSI] => Threonyl-Glutaminyl-Tyrosine [luLI]

18106. Exchange of ThrGlntyr (LI) (LI_EX_thrglntyr[luLI]_[fe])
   Threonyl-Glutaminyl-Tyrosine [luLI] => Threonyl-Glutaminyl-Tyrosine [fe]

18107. Exchange of ThrHisHis (GI) (GI_EX_thrhishis[lu]_[d])
   Threonyl-Histidinyl-Histidine [d] => Threonyl-Histidinyl-Histidine [lu]

18108. Exchange of ThrHisHis (SI) (SI_EX_thrhishis[lu]_[luSI])
   Threonyl-Histidinyl-Histidine [lu] => Threonyl-Histidinyl-Histidine [luSI]

18109. Exchange of ThrHisHis (SI) (SI_EX_thrhishis[luSI]_[luLI])
   Threonyl-Histidinyl-Histidine [luSI] => Threonyl-Histidinyl-Histidine [luLI]

18110. Exchange of ThrHisHis (LI) (LI_EX_thrhishis[luLI]_[fe])
   Threonyl-Histidinyl-Histidine [luLI] => Threonyl-Histidinyl-Histidine [fe]

18111. Exchange of ThrIleArg (GI) (GI_EX_thrilearg[lu]_[d])
   Threonyl-Isoleucyl-Arginine [d] => Threonyl-Isoleucyl-Arginine [lu]

18112. Exchange of ThrIleArg (SI) (SI_EX_thrilearg[lu]_[luSI])
   Threonyl-Isoleucyl-Arginine [lu] => Threonyl-Isoleucyl-Arginine [luSI]

18113. Exchange of ThrIleArg (SI) (SI_EX_thrilearg[luSI]_[luLI])
   Threonyl-Isoleucyl-Arginine [luSI] => Threonyl-Isoleucyl-Arginine [luLI]

18114. Exchange of ThrIleArg (LI) (LI_EX_thrilearg[luLI]_[fe])
   Threonyl-Isoleucyl-Arginine [luLI] => Threonyl-Isoleucyl-Arginine [fe]

18115. Exchange of ThrMetArg (GI) (GI_EX_thrmetarg[lu]_[d])
   Threonyl-Methionyl-Arginine [d] => Threonyl-Methionyl-Arginine [lu]

18116. Exchange of ThrMetArg (SI) (SI_EX_thrmetarg[lu]_[luSI])
   Threonyl-Methionyl-Arginine [lu] => Threonyl-Methionyl-Arginine [luSI]

18117. Exchange of ThrMetArg (SI) (SI_EX_thrmetarg[luSI]_[luLI])
   Threonyl-Methionyl-Arginine [luSI] => Threonyl-Methionyl-Arginine [luLI]

18118. Exchange of ThrMetArg (LI) (LI_EX_thrmetarg[luLI]_[fe])
   Threonyl-Methionyl-Arginine [luLI] => Threonyl-Methionyl-Arginine [fe]

18119. Exchange of ThrPheArg (GI) (GI_EX_thrphearg[lu]_[d])
   Threonyl-Phenylalanyl-Arginine [d] => Threonyl-Phenylalanyl-Arginine [lu]

18120. Exchange of ThrPheArg (SI) (SI_EX_thrphearg[lu]_[luSI])
   Threonyl-Phenylalanyl-Arginine [lu] => Threonyl-Phenylalanyl-Arginine [luSI]

18121. Exchange of ThrPheArg (SI) (SI_EX_thrphearg[luSI]_[luLI])
   Threonyl-Phenylalanyl-Arginine [luSI] => Threonyl-Phenylalanyl-Arginine [luLI]

18122. Exchange of ThrPheArg (LI) (LI_EX_thrphearg[luLI]_[fe])
   Threonyl-Phenylalanyl-Arginine [luLI] => Threonyl-Phenylalanyl-Arginine [fe]

18123. Exchange of ThrSerArg (GI) (GI_EX_thrserarg[lu]_[d])
   Threonyl-Seryl-Arginine [d] => Threonyl-Seryl-Arginine [lu]

18124. Exchange of ThrSerArg (SI) (SI_EX_thrserarg[lu]_[luSI])
   Threonyl-Seryl-Arginine [lu] => Threonyl-Seryl-Arginine [luSI]

18125. Exchange of ThrSerArg (SI) (SI_EX_thrserarg[luSI]_[luLI])
   Threonyl-Seryl-Arginine [luSI] => Threonyl-Seryl-Arginine [luLI]

18126. Exchange of ThrSerArg (LI) (LI_EX_thrserarg[luLI]_[fe])
   Threonyl-Seryl-Arginine [luLI] => Threonyl-Seryl-Arginine [fe]

18127. Exchange of ThrThrArg (GI) (GI_EX_thrthrarg[lu]_[d])
   Threonyl-Threonyl-Arginine [d] => Threonyl-Threonyl-Arginine [lu]

18128. Exchange of ThrThrArg (SI) (SI_EX_thrthrarg[lu]_[luSI])
   Threonyl-Threonyl-Arginine [lu] => Threonyl-Threonyl-Arginine [luSI]

18129. Exchange of ThrThrArg (SI) (SI_EX_thrthrarg[luSI]_[luLI])
   Threonyl-Threonyl-Arginine [luSI] => Threonyl-Threonyl-Arginine [luLI]

18130. Exchange of ThrThrArg (LI) (LI_EX_thrthrarg[luLI]_[fe])
   Threonyl-Threonyl-Arginine [luLI] => Threonyl-Threonyl-Arginine [fe]

18131. Exchange of ThrtyrMet (GI) (GI_EX_thrtyrmet[lu]_[d])
   Threonyl-Tyrosyl-Methionine [d] => Threonyl-Tyrosyl-Methionine [lu]

18132. Exchange of ThrtyrMet (SI) (SI_EX_thrtyrmet[lu]_[luSI])
   Threonyl-Tyrosyl-Methionine [lu] => Threonyl-Tyrosyl-Methionine [luSI]

18133. Exchange of ThrtyrMet (SI) (SI_EX_thrtyrmet[luSI]_[luLI])
   Threonyl-Tyrosyl-Methionine [luSI] => Threonyl-Tyrosyl-Methionine [luLI]

18134. Exchange of ThrtyrMet (LI) (LI_EX_thrtyrmet[luLI]_[fe])
   Threonyl-Tyrosyl-Methionine [luLI] => Threonyl-Tyrosyl-Methionine [fe]

18135. Exchange of TrpAlaPro (GI) (GI_EX_trpalapro[lu]_[d])
   Tryptophanyl-Alanyl-Proline [d] => Tryptophanyl-Alanyl-Proline [lu]

18136. Exchange of TrpAlaPro (SI) (SI_EX_trpalapro[lu]_[luSI])
   Tryptophanyl-Alanyl-Proline [lu] => Tryptophanyl-Alanyl-Proline [luSI]

18137. Exchange of TrpAlaPro (SI) (SI_EX_trpalapro[luSI]_[luLI])
   Tryptophanyl-Alanyl-Proline [luSI] => Tryptophanyl-Alanyl-Proline [luLI]

18138. Exchange of TrpAlaPro (LI) (LI_EX_trpalapro[luLI]_[fe])
   Tryptophanyl-Alanyl-Proline [luLI] => Tryptophanyl-Alanyl-Proline [fe]

18139. Exchange of TrpArgAla (GI) (GI_EX_trpargala[lu]_[d])
   Tryptophanyl-Arginyl-Alanine [d] => Tryptophanyl-Arginyl-Alanine [lu]

18140. Exchange of TrpArgAla (SI) (SI_EX_trpargala[lu]_[luSI])
   Tryptophanyl-Arginyl-Alanine [lu] => Tryptophanyl-Arginyl-Alanine [luSI]

18141. Exchange of TrpArgAla (SI) (SI_EX_trpargala[luSI]_[luLI])
   Tryptophanyl-Arginyl-Alanine [luSI] => Tryptophanyl-Arginyl-Alanine [luLI]

18142. Exchange of TrpArgAla (LI) (LI_EX_trpargala[luLI]_[fe])
   Tryptophanyl-Arginyl-Alanine [luLI] => Tryptophanyl-Arginyl-Alanine [fe]

18143. Exchange of TrpAspAsp (GI) (GI_EX_trpaspasp[lu]_[d])
   Tryptophanyl-Aspartyl-Aspartate [d] => Tryptophanyl-Aspartyl-Aspartate [lu]

18144. Exchange of TrpAspAsp (SI) (SI_EX_trpaspasp[lu]_[luSI])
   Tryptophanyl-Aspartyl-Aspartate [lu] => Tryptophanyl-Aspartyl-Aspartate [luSI]

18145. Exchange of TrpAspAsp (SI) (SI_EX_trpaspasp[luSI]_[luLI])
   Tryptophanyl-Aspartyl-Aspartate [luSI] => Tryptophanyl-Aspartyl-Aspartate [luLI]